Fatty acid biosynthesis in Listeria monocytogenes serotype 1/2a str. 04-5457
Subsystem of 1196181.4 (emmamglass/PATHGENN), a genome-scale metabolic model of Listeria monocytogenes serotype 1/2a str. 04-5457. It holds 40 reactions and 18 genes.
The model file names no subsystems; reactions are grouped by the subsystem or pathway that their identifiers have in BiGG, VMH, KEGG or MetaCyc, so a group may be only a fragment of its pathway.
Identifiers like bcir:C2I06_01495 are KEGG genes, often of other species, which seem to stand in for this genome's matching genes.

1. C-acyltransferase(decarboxylating, oxoacyl- and enoyl-reducing), EC 1.3.1.9, 2.3.1.86
   Myristoyl-ACP + NAD <-> (2E)-Tetradecenoyl-[acp] + NADH + 2 H+  (cytosol)
   Genes: bcir:C2I06_01495 or lmo:lmo0814 or lmo:lmo0970

2. C-acyltransferase(decarboxylating, oxoacyl- and enoyl-reducing and, EC 1.3.1.10, 2.3.1.85
   NADP + Myristoyl-ACP <-> NADPH + 2 H+ + (2E)-Tetradecenoyl-[acp]  (cytosol)
   Genes: lmo:lmo0970 or lmo:lmo1688

3. Fatty-Acid Synthase, EC 2.3.1.85, 2.3.1.86, 4.2.1.59
   HMA <-> H2O + (2E)-Tetradecenoyl-[acp]  (cytosol)
   Genes: lmo:lmo2524

4. ACCOACr, EC 6.4.1.2
   ATP + Acetyl-CoA + H2CO3 -> Malonyl-CoA + ADP + Phosphate + H+  (cytosol)
   Genes: lmo:lmo1357 or lmo:lmo1572 or lmo:lmo1356 or lmo:lmo1573

5. FabD, EC 2.3.1.39, 2.3.1.85, 2.3.1.86
   H+ + Malonyl-CoA + ACP <-> CoA + Malonyl-acyl-carrierprotein-  (cytosol)
   Genes: lmn:LM5578_2010

6. 3-oxo-hexanoyl-[acyl-carrier protein] synthase, EC 2.3.1.179, 2.3.1.180, 2.3.1.41
   Malonyl-acyl-carrierprotein- + Butyryl-ACP <-> CO2 + 3-Oxohexanoyl-[acp] + ACP  (cytosol)
   Genes: lmo:lmo2201

7. 3-Hydroxyhexanoyl-[Acyl-Carrier Protein] Reductase, EC 1.1.1.100, 2.3.1.85, 2.3.1.86
   D-3-Hydroxyhexanoyl-[acp] + NADP <-> 3-Oxohexanoyl-[acp] + NADPH  (cytosol)
   Genes: lmn:LM5578_2009 or lmn:LM5578_0042 or lmn:LM5578_1535 or mhg:MHY_17600 or spoa:EQM13_17665

8. 3-oxoacyl-[acyl-carrier-protein] synthase, EC 2.3.1.179, 2.3.1.180, 2.3.1.41
   Myristoyl-ACP + Malonyl-acyl-carrierprotein- <-> CO2 + 3-oxohexadecanoyl-acp + ACP  (cytosol)
   Genes: lmo:lmo2201

9. (3R)-3-Hydroxypalmitoyl-[acyl-carrier-protein]:NADP+ oxidoreductase, EC 1.1.1.100, 2.3.1.85, 2.3.1.86
   R-3-hydroxypalmitoyl-acyl-carrierprotein- + NADP + 2 H+ <-> 3-oxohexadecanoyl-acp + NADPH  (cytosol)
   Genes: lmn:LM5578_2009 or lmn:LM5578_0042 or lmn:LM5578_1535 or mhg:MHY_17600 or spoa:EQM13_17665

10. 3-oxo-decanoyl-[acyl-carrier protein] synthase, EC 2.3.1.179, 2.3.1.180, 2.3.1.41
   Octanoyl-ACP + Malonyl-acyl-carrierprotein- <-> CO2 + 3-oxodecanoyl-acp + ACP  (cytosol)
   Genes: lmo:lmo2201

11. (3R)-3-Hydroxydecanoyl-[acyl-carrier-protein]:NADP+ oxidoreductase, EC 1.1.1.100, 2.3.1.85, 2.3.1.86
   (R)-3-Hydroxydecanoyl-[acyl-carrier protein] + NADP <-> 3-oxodecanoyl-acp + NADPH + H+  (cytosol)
   Genes: lmn:LM5578_2009 or lmn:LM5578_0042 or lmn:LM5578_1535 or mhg:MHY_17600 or spoa:EQM13_17665

12. Beta-Ketoacyl-Acp Synthetase, EC 2.3.1.179, 2.3.1.180, 2.3.1.41
   Dodecanoyl-ACP + Malonyl-acyl-carrierprotein- <-> CO2 + 3-oxotetradecanoyl-acp + ACP  (cytosol)
   Genes: lmo:lmo2201

13. 3-Oxo-Meristoyl-[Acyl-Carrier Protein] Reductase, EC 1.1.1.100, 2.3.1.85, 2.3.1.86
   HMA + NADP <-> 3-oxotetradecanoyl-acp + NADPH  (cytosol)
   Genes: lmn:LM5578_2009 or lmn:LM5578_0042 or lmn:LM5578_1535 or mhg:MHY_17600 or spoa:EQM13_17665

14. 3-oxo-octanoyl-[acyl-carrier protein] synthase, EC 2.3.1.179, 2.3.1.180, 2.3.1.41
   H+ + Hexanoyl-ACP + Malonyl-acyl-carrierprotein- <-> CO2 + 3-oxooctanoyl-acp + ACP  (cytosol)
   Genes: lmo:lmo2201

15. (3R)-3-Hydroxyoctanoyl-[acyl-carrier-protein]:NADP+ oxidoreductase, EC 1.1.1.100, 2.3.1.85, 2.3.1.86
   (R)-3-Hydroxyoctanoyl-[acyl-carrier protein] + NADP <-> 3-oxooctanoyl-acp + NADPH + H+  (cytosol)
   Genes: lmn:LM5578_2009 or lmn:LM5578_0042 or lmn:LM5578_1535 or mhg:MHY_17600 or spoa:EQM13_17665

16. Acetoacetyl-[Acyl-Carrier Protein] Synthase, EC 2.3.1.179, 2.3.1.180, 2.3.1.41
   Acetyl-ACP + Malonyl-acyl-carrierprotein- <-> CO2 + Acetoacetyl-ACP + ACP  (cytosol)
   Genes: lmo:lmo2201

17. (3R)-3-Hydroxybutanoyl-[acyl-carrier protein]:NADP+ oxidoreductase, EC 1.1.1.100, 2.3.1.85, 2.3.1.86
   (R)-3-Hydroxybutanoyl-[acyl-carrier protein] + NADP <-> Acetoacetyl-ACP + NADPH  (cytosol)
   Genes: lmn:LM5578_2009 or lmn:LM5578_0042 or lmn:LM5578_1535 or mhg:MHY_17600 or spoa:EQM13_17665

18. 3-oxo-dodecanoyl-[acyl-carrier protein] synthase, EC 2.3.1.179, 2.3.1.180, 2.3.1.41
   Decanoyl-ACP + Malonyl-acyl-carrierprotein- <-> CO2 + 3-oxododecanoyl-acp + ACP  (cytosol)
   Genes: lmo:lmo2201

19. 3-Oxo-Dodecanoyl-[Acyl-Carrier Protein] Reductase, EC 1.1.1.100, 2.3.1.85, 2.3.1.86
   D-3-Hydroxydodecanoyl-[acp] + NADP <-> 3-oxododecanoyl-acp + NADPH  (cytosol)
   Genes: lmn:LM5578_2009 or lmn:LM5578_0042 or lmn:LM5578_1535 or mhg:MHY_17600 or spoa:EQM13_17665

20. 3-Oxoacyl-[Acyl-Carrier-Protein] Synthase Homolog, EC 2.3.1.-, 2.3.1.179, 2.3.1.41
   H+ + hexadecanoyl-acp + Malonyl-acyl-carrierprotein- <-> 3-Oxostearoyl-[acp] + CO2 + ACP  (cytosol)
   Genes: lmo:lmo2201

21. acetyl-CoA:[acyl-carrier-protein] S-acetyltransferase, EC 2.3.1.179, 2.3.1.180, 2.3.1.38
   Acetyl-CoA + ACP <-> CoA + Acetyl-ACP  (cytosol)

22. Fatty-Acid Synthase, EC 2.3.1.85, 2.3.1.86, 4.2.1.58
   (R)-3-Hydroxyoctanoyl-[acyl-carrier protein] <-> H2O + (2E)-Octenoyl-[acp]  (cytosol)
   Genes: lmo:lmo2524

23. Trans Oct-2-Enoyl-[Acp] Reductase, EC 1.3.1.9, 2.3.1.86
   Octanoyl-ACP + NAD <-> (2E)-Octenoyl-[acp] + NADH + H+  (cytosol)
   Genes: bcir:C2I06_01495 or lmo:lmo0814 or lmo:lmo0970

24. Enoyl-[Acyl-Carrier-Protein] Reductase (Nadph) (N-C8:0), EC 1.3.1.10, 1.3.1.39, 2.3.1.85
   NADPH + H+ + (2E)-Octenoyl-[acp] <-> NADP + Octanoyl-ACP  (cytosol)
   Genes: lmo:lmo0970 or lmo:lmo1688

25. Fatty-Acid Synthase, EC 2.3.1.85, 2.3.1.86, 4.2.1.58
   D-3-Hydroxyhexanoyl-[acp] <-> H2O + (2E)-Hexenoyl-[acp]  (cytosol)
   Genes: lmo:lmo2524

26. Trans Hex-2-Enoyl-[Acp]-Reductase, EC 1.3.1.9, 2.3.1.86
   Hexanoyl-ACP + NAD <-> (2E)-Hexenoyl-[acp] + NADH + H+  (cytosol)
   Genes: bcir:C2I06_01495 or lmo:lmo0814 or lmo:lmo0970

27. Enoyl-[Acyl-Carrier-Protein] Reductase (Nadph) (N-C6:0), EC 1.3.1.10, 1.3.1.39, 2.3.1.85
   NADPH + H+ + (2E)-Hexenoyl-[acp] <-> NADP + Hexanoyl-ACP  (cytosol)
   Genes: lmo:lmo0970 or lmo:lmo1688

28. Fatty-Acid Synthase, EC 2.3.1.85, 2.3.1.86, 4.2.1.58
   (R)-3-Hydroxydecanoyl-[acyl-carrier protein] <-> H2O + H+ + (2E)-Decenoyl-[acp]  (cytosol)
   Genes: lmo:lmo2524

29. 2enoyl-acp reductase (c10:0), EC 1.3.1.9, 2.3.1.86
   Decanoyl-ACP + NAD <-> (2E)-Decenoyl-[acp] + NADH + 2 H+  (cytosol)
   Genes: bcir:C2I06_01495 or lmo:lmo0814 or lmo:lmo0970

30. Enoyl-[Acyl-Carrier-Protein] Reductase (Nadph) (N-C10:0), EC 1.3.1.10, 2.3.1.85
   NADPH + 2 H+ + (2E)-Decenoyl-[acp] <-> NADP + Decanoyl-ACP  (cytosol)
   Genes: lmo:lmo0970 or lmo:lmo1688

31. Crotonoyl-[Acyl-Carrier-Protein] Hydratase, EC 4.2.1.58
   (R)-3-Hydroxybutanoyl-[acyl-carrier protein] <-> H2O + But-2-enoyl-[acyl-carrier protein]  (cytosol)
   Genes: lmo:lmo2524

32. 2enoyl-acp reductase (c4:0), EC 1.3.1.9, 2.3.1.86
   Butyryl-ACP + NAD <-> But-2-enoyl-[acyl-carrier protein] + NADH + 2 H+  (cytosol)
   Genes: bcir:C2I06_01495 or lmo:lmo0814 or lmo:lmo0970

33. Enoyl-[Acyl-Carrier-Protein] Reductase (Nadph) (N-C4:0), EC 1.3.1.10
   NADPH + 2 H+ + But-2-enoyl-[acyl-carrier protein] <-> NADP + Butyryl-ACP  (cytosol)
   Genes: lmo:lmo0970 or lmo:lmo1688

34. Fatty-Acid Synthase, EC 2.3.1.85, 2.3.1.86, 4.2.1.58
   D-3-Hydroxydodecanoyl-[acp] <-> H2O + (2E)-Dodecenoyl-[acp]  (cytosol)
   Genes: lmo:lmo2524

35. Trans Dodec-2-Enoyl-[Acp] Reductase, EC 1.3.1.9, 2.3.1.86
   Dodecanoyl-ACP + NAD <-> (2E)-Dodecenoyl-[acp] + NADH + 2 H+  (cytosol)
   Genes: bcir:C2I06_01495 or lmo:lmo0814 or lmo:lmo0970

36. Enoyl-[Acyl-Carrier-Protein] Reductase (Nadph) (N-C12:0), EC 1.3.1.10, 1.3.1.39, 2.3.1.85
   NADPH + 2 H+ + (2E)-Dodecenoyl-[acp] <-> NADP + Dodecanoyl-ACP  (cytosol)
   Genes: lmo:lmo0970 or lmo:lmo1688

37. Fatty-Acid Synthase, EC 2.3.1.85, 2.3.1.86, 4.2.1.61
   2 H+ + R-3-hydroxypalmitoyl-acyl-carrierprotein- <-> H2O + (2E)-Hexadecenoyl-[acp]  (cytosol)
   Genes: lmo:lmo2524

38. 2enoyl-acp reductase (c16:0), EC 1.3.1.9, 2.3.1.86
   hexadecanoyl-acp + NAD <-> (2E)-Hexadecenoyl-[acp] + NADH + H+  (cytosol)
   Genes: bcir:C2I06_01495 or lmo:lmo0814 or lmo:lmo0970

39. Hexadecanoyl-[Acyl-Carrier Protein:Malonyl-Coa, EC 1.3.1.10, 2.3.1.85
   NADPH + H+ + (2E)-Hexadecenoyl-[acp] <-> NADP + hexadecanoyl-acp  (cytosol)
   Genes: lmo:lmo0970 or lmo:lmo1688

40. Acyl-Coenzyme A Ligase, EC 6.2.1.3
   Palmitate + ATP + CoA -> Palmitoyl-CoA + PPi + AMP + H+  (cytosol)
   Genes: ipo:Ilyop_2170 or bgm:CAL15_20670

Genes: bcir:C2I06_01495, lmo:lmo0814, lmo:lmo0970, lmo:lmo1357, lmo:lmo1572, lmo:lmo1356, lmo:lmo1573, lmn:LM5578_2009, lmn:LM5578_0042, lmn:LM5578_1535, mhg:MHY_17600, spoa:EQM13_17665, lmo:lmo1688, lmo:lmo2524, lmo:lmo2201, ipo:Ilyop_2170, bgm:CAL15_20670, lmn:LM5578_2010